AGORA2 Staphylococcus aureus M0001: Cholesterol metabolism
Organism: Staphylococcus aureus M0001
6 reactions and 5 genes.

1. Dimethylallyltranstransferase, EC 2.5.1.1
   Dimethylallyl diphosphate + Isopentenyl diphosphate -> Geranyl diphosphate + Diphosphate  (cytosol)
   Genes: unknown gene and SWC_RS09295 and unknown genes
   Rhea 22411; KEGG R01658; MetaNetX MNXR97512

2. Geranyltranstransferase, EC 2.5.1.10
   Geranyl diphosphate + Isopentenyl diphosphate -> Farnesyl diphosphate + Diphosphate  (cytosol)
   Genes: unknown gene and SWC_RS09295 and unknown genes
   Rhea 19364; KEGG R02003; MetaNetX MNXR99634

3. farnesyl-diphosphate:farnesyl-diphosphate farnesyltransferase (4,4-diapophytoene forming)
   2 Farnesyl diphosphate -> Dehydrosqualene + 2 Diphosphate  (cytosol)
   Genes: SWC_RS14175
   MetaNetX MNXR67183

4. Farnesyltranstransferase, EC 2.5.1.29
   Farnesyl diphosphate + Isopentenyl diphosphate -> 2-trans,6-trans,10-trans-geranylgeranyl diphosphate(3-) + Diphosphate  (cytosol)
   Genes: SWC_RS09010 or SWC_RS09020
   MetaNetX MNXR55435

5. Farnesyltranstransferase (Trans, Trans, Cis-Geranylgeranyl Diphosphate-Generating), EC 2.5.1.-
   Farnesyl diphosphate + Isopentenyl diphosphate -> Diphosphate + trans,trans,cis-Geranylgeranyl diphosphate  (cytosol)
   Genes: SWC_RS07980
   MetaNetX MNXR99666

6. (R)-Mevalonate:NADP+ Oxidoreductase (Coa Acylating), EC 1.1.1.34
   CoA + (R)-mevalonate + 2 NADP+ <-> 2 H+ + Hydroxymethylglutaryl-CoA + 2 NADPH  (cytosol)
   MetaNetX MNXR2981